# Cardiolipin Biosynthesis CL(i-13:0/a-13:0/18:2(9Z,11Z)/i-22:0)[rac] (SMP0542380)

Organism: Bos taurus
Category: Metabolite Pathway / Metabolic
Propagated by homology from SMP0357498

## Summary
Cardiolipin (CL) is an important component of the inner mitochondrial membrane where it constitutes about 20% of the total lipid composition. It is essential for the optimal function of numerous enzymes that are involved in mitochondrial energy metabolism (Wikipedia). Cardiolipin biosynthesis occurs mainly in the mitochondria, but there also exists an alternative synthesis route for CDP-diacylglycerol that takes place in the endoplasmic reticulum. This second route may supplement this pathway. All membrane-localized enzymes are coloured dark green in the image. First, dihydroxyacetone phosphate (or glycerone phosphate) from glycolysis is used by the cytosolic enzyme glycerol-3-phosphate dehydrogenase [NAD(+)] to synthesize sn-glycerol 3-phosphate. Second, the mitochondrial outer membrane enzyme glycerol-3-phosphate acyltransferase esterifies an acyl-group to the sn-1 position of sn-glycerol 3-phosphate to form 1-acyl-sn-glycerol 3-phosphate (lysophosphatidic acid or LPA). Third, the enzyme 1-acyl-sn-glycerol-3-phosphate acyltransferase converts LPA into phosphatidic acid (PA or 1,2-diacyl-sn-glycerol 3-phosphate) by esterifying an acyl-group to the sn-2 position of the glycerol backbone. PA is then transferred to the inner mitochondrial membrane to continue cardiolipin synthesis. Fourth, magnesium-dependent phosphatidate cytidylyltransferase catalyzes the conversion of PA into CDP-diacylglycerol. Fifth, CDP-diacylglycerol--glycerol-3-phosphate 3-phosphatidyltransferase synthesizes phosphatidylglycerophosphate (PGP). Sixth, phosphatidylglycerophosphatase and protein-tyrosine phosphatase dephosphorylates PGP to form phosphatidylglycerol (PG). Last, cardiolipin synthase catalyzes the synthesis of cardiolipin by transferring a phosphatidyl group from a second CDP-diacylglycerol to PG. It requires a divalent metal cation cofactor.

## Proteins
Glycerol-3-phosphate dehydrogenase [NAD(+)], cytoplasmic (GPD1, Q5EA88); Glycerol-3-phosphate dehydrogenase [NAD(+)], cytoplasmic (GPD1, Q2HJE6); Phosphatidate cytidylyltransferase 2 (CDS2, A0JNC1); CDP-diacylglycerol--glycerol-3-phosphate 3-phosphatidyltransferase, mitochondrial (PGS1, Q2KJ28); Glycerol-3-phosphate acyltransferase; 1-Acyl-sn-glycerol-3-phosphate acyltransferase epsilon; Phosphatidylglycerophosphatase and protein-tyrosine phosphatase 1; Cardiolipin synthase

## Genes in the diagram
GPAM, AGPAT4, PTPMT1, CRLS1

## Metabolites
Anteisotridecanoyl-CoA; CDP-DG(18:2(9Z,11Z)/i-22:0); CDP-DG(i-13:0/a-13:0); Coenzyme A; Cytidine monophosphate; Cytidine triphosphate; Dihydroxyacetone phosphate; Glycerol 3-phosphate; Hydrogen Ion; Isotridecanoyl-CoA; LysoPA(i-13:0/0:0); NAD; NADH; PA(i-13:0/a-13:0); PG(16:0/16:0); PGP(i-13:0/a-13:0); Phosphate; Pyrophosphate; Water

## Reactions among these elements
1. Dihydroxyacetone phosphate + NADH => Glycerol 3-phosphate + NAD; enzyme: Glycerol-3-phosphate dehydrogenase [NAD(+)], cytoplasmic (GPD1)
2. Isotridecanoyl-CoA + Glycerol 3-phosphate => Coenzyme A + LysoPA(i-13:0/0:0); enzyme: Glycerol-3-phosphate acyltransferase
3. LysoPA(i-13:0/0:0) + Anteisotridecanoyl-CoA => PA(i-13:0/a-13:0) + Coenzyme A; enzyme: 1-Acyl-sn-glycerol-3-phosphate acyltransferase epsilon
4. Cytidine triphosphate + PA(i-13:0/a-13:0) => Pyrophosphate + CDP-DG(i-13:0/a-13:0); enzyme: Phosphatidate cytidylyltransferase 2
5. CDP-DG(i-13:0/a-13:0) + Glycerol 3-phosphate => PGP(i-13:0/a-13:0) + Cytidine monophosphate; enzyme: CDP-diacylglycerol--glycerol-3-phosphate 3-phosphatidyltransferase, mitochondrial

## References
PMID 16305752, PMID 16276094, PMID 19393038